Cardiolipin Biosynthesis CL(i-13:0/i-14:0/i-22:0/i-24:0) (SMP0057843, PW058768)

Organism: Homo sapiens
Category: Disease

Description
Cardiolipin (CL) is an important component of the inner mitochondrial membrane where it constitutes about 20% of the total lipid composition. It is essential for the optimal function of numerous enzymes that are involved in mitochondrial energy metabolism. (Wikipedia) Cardiolipin biosynthesis occurs mainly in the mitochondria, but there also exists an alternative synthesis route for CDP-diacylglycerol that takes place in the endoplasmic reticulum. This second route may supplement this pathway. All membrane-localized enzymes are coloured dark green in the image. First, dihydroxyacetone phosphate (or glycerone phosphate) from glycolysis is used by the cytosolic enzyme glycerol-3-phosphate dehydrogenase [NAD(+)] to synthesize sn-glycerol 3-phosphate. Second, the mitochondrial outer membrane enzyme glycerol-3-phosphate acyltransferase esterifies an acyl-group to the sn-1 position of sn-glycerol 3-phosphate to form 1-acyl-sn-glycerol 3-phosphate (lysophosphatidic acid or LPA). Third, the enzyme 1-acyl-sn-glycerol-3-phosphate acyltransferase converts LPA into phosphatidic acid (PA or 1,2-diacyl-sn-glycerol 3-phosphate) by esterifying an acyl-group to the sn-2 position of the glycerol backbone. PA is then transferred to the inner mitochondrial membrane to continue cardiolipin synthesis. Fourth, magnesium-dependent phosphatidate cytidylyltransferase catalyzes the conversion of PA into CDP-diacylglycerol. Fifth, CDP-diacylglycerol--glycerol-3-phosphate 3-phosphatidyltransferase synthesizes phosphatidylglycerophosphate (PGP). Sixth, phosphatidylglycerophosphatase and protein-tyrosine phosphatase dephosphorylates PGP to form phosphatidylglycerol (PG). Last, cardiolipin synthase catalyzes the synthesis of cardiolipin by transferring a phosphatidyl group from a second CDP-diacylglycerol to PG. It requires a divalent metal cation cofactor. Newly synthesized cardiolipins undergo remodeling, a process carried out by the enzyme tafazzin. A mutated tafazzin gene disrupts this post-synthetic remodeling and causes Barth syndrome (BTHS), an X-linked human disease (PMID: 16973164). BTHS patients seem to lack acyl specificity and consequently, many potential cardiolipin species can exist (PMID: 16226238).

Reactions and transport
1. NADH + Dihydroxyacetone phosphate + Hydrogen Ion => NAD + Glycerol 3-phosphate; catalysed by Glycerol-3-phosphate dehydrogenase [NAD(+)], cytoplasmic (GPD1)
2. Isotridecanoyl-CoA + Glycerol 3-phosphate => Coenzyme A + LPA(i-13:0/0:0); catalysed by Glycerol-3-phosphate acyltransferase 1, mitochondrial (GPAM)
3. LPA(i-13:0/0:0) + Isotetradecanoyl-CoA => Coenzyme A + PA(i-13:0/i-14:0); catalysed by 1-acyl-sn-glycerol-3-phosphate acyltransferase epsilon (AGPAT5)
4. Cytidine triphosphate + PA(i-13:0/i-14:0) => CDP-DG(i-13:0/i-14:0) + Pyrophosphate; catalysed by Phosphatidate cytidylyltransferase 2 (CDS2); EC 2.7.7.41
5. CDP-DG(i-13:0/i-14:0) + Glycerol 3-phosphate => Cytidine monophosphate + PGP(i-13:0/i-14:0); catalysed by CDP-diacylglycerol--glycerol-3-phosphate 3-phosphatidyltransferase, mitochondrial (PGS1); EC 2.7.8.5
6. Water + PGP(i-13:0/i-14:0) => Phosphate + PG(i-13:0/i-14:0); catalysed by Phosphatidylglycerophosphatase and protein-tyrosine phosphatase 1 (PTPMT1)
7. PG(i-13:0/i-14:0) + CDP-DG(i-22:0/i-24:0) => Cytidine monophosphate + CL(i-13:0/i-14:0/i-22:0/i-24:0); catalysed by Cardiolipin synthase (CRLS1)

Linked pathways
Glycolysis via Dihydroxyacetone phosphate

Proteins
Phosphatidate cytidylyltransferase 2 (CDS2, O95674); Cardiolipin synthase (CRLS1, Q9UJA2); CDP-diacylglycerol--glycerol-3-phosphate 3-phosphatidyltransferase, mitochondrial (PGS1, Q32NB8); Glycerol-3-phosphate acyltransferase 1, mitochondrial (GPAM, Q9HCL2); Glycerol-3-phosphate dehydrogenase [NAD(+)], cytoplasmic (GPD1, P21695); Phosphatidylglycerophosphatase and protein-tyrosine phosphatase 1 (PTPMT1, Q8WUK0); 1-acyl-sn-glycerol-3-phosphate acyltransferase epsilon (AGPAT5, Q9NUQ2)

Metabolites
CDP-DG(i-13:0/i-14:0); CDP-DG(i-22:0/i-24:0); CL(i-13:0/i-14:0/i-22:0/i-24:0); Coenzyme A; Cytidine monophosphate; Cytidine triphosphate; Dihydroxyacetone phosphate; Glycerol 3-phosphate; Hydrogen Ion; Isotetradecanoyl-CoA; Isotridecanoyl-CoA; LPA(i-13:0/0:0); NAD; NADH; PA(i-13:0/i-14:0); PG(i-13:0/i-14:0); PGP(i-13:0/i-14:0); Phosphate; Pyrophosphate; Water

References
PMID 16678169, PMID 21173190, PMID 22409430, PMID 18238778, PMID 16460752, PMID 24549054, PMID 7772607, PMID 14702039, PMID 17974005